Butanoate metabolism - Fusobacterium animalis 4_8
KEGG pathway fus00650
Organism: Fusobacterium animalis 4_8 (Prokaryotes > Bacteria > Fusobacteriota > Fusobacterium)
Derived from the reference map by orthology, which does not show that the pathway is active here.
Only part of this genome's gene assignments is listed here.
Class: Metabolism > Carbohydrate metabolism

Reactions:
Acetyl-CoA <=> Acetoacetyl-CoA. 2 Acetyl-CoA <=> CoA + Acetoacetyl-CoA (R00238, EC 2.3.1.9). Catalysed by acetyl-CoA C-acetyltransferase: HMPREF0409_02366.
Acetoacetyl-CoA <=> Acetoacetate. Acetoacetyl-CoA + Acetate <=> Acetoacetate + Acetyl-CoA (R01359, EC 2.8.3.8). Catalysed by acetate CoA/acetoacetate CoA-transferase beta subunit: HMPREF0409_01384.
Pyruvate => Acetyl-CoA. Acetyl-CoA + Formate <=> CoA + Pyruvate (R00212, EC 2.3.1.54). Catalysed by formate C-acetyltransferase: HMPREF0409_00123.
Pyruvate => Acetyl-CoA. 2 Reduced ferredoxin + Acetyl-CoA + CO2 + 2 H+ <=> 2 Oxidized ferredoxin + Pyruvate + CoA (R01196, EC 1.2.7.1). Catalysed by pyruvate-ferredoxin/flavodoxin oxidoreductase: HMPREF0409_00087, HMPREF0409_00443.
Butanoyl-CoA <=> Butanoic acid. Butanoyl-CoA + Acetate <=> Butanoic acid + Acetyl-CoA (R01179, EC 2.8.3.8). Catalysed by acetate CoA/acetoacetate CoA-transferase beta subunit: HMPREF0409_01384.
Crotonoyl-CoA <=> (S)-3-Hydroxybutanoyl-CoA. (S)-3-Hydroxybutanoyl-CoA <=> Crotonoyl-CoA + H2O (R03026, EC 4.2.1.150). Catalysed by short-chain-enoyl-CoA hydratase: HMPREF0409_00746.
Glutaconyl-1-CoA => Crotonoyl-CoA. Glutaconyl-1-CoA <=> Crotonoyl-CoA + CO2 (R03028, EC 1.3.8.6, 7.2.4.5). Catalysed by carboxybiotin decarboxylase: HMPREF0409_01249.
4-Hydroxybutanoic acid <=> 4-Hydroxybutyryl-CoA. 4-Hydroxybutanoic acid + Acetyl-CoA <=> 4-Hydroxybutyryl-CoA + Acetate (R05336, EC 2.8.3.-). Catalysed by 4-hydroxybutyrate CoA-transferase: HMPREF0409_00513.
